Gut microbiome atlas model msp_0123: Glycerophospholipid metabolism
Organism: Prevotella sp. CAG:520 (metagenomic species pangenome msp_0123)
13 reactions.
The model file names no subsystems; reactions are grouped by the subsystem or pathway that their identifiers have in BiGG, VMH, KEGG or MetaCyc, so a group may be only a fragment of its pathway.

1. sn-Glycerol-3-phosphate:NAD+ 2-oxidoreductase (rxn00611), EC 1.1.1.8, 1.1.1.94, 1.1.1.261
   NADH + H+ + Glycerone-phosphate → NAD + Glycerol-3-phosphate  (cytosol)

2. CDPdiacylglycerol:sn-glycerol-3-phosphate 3-phosphatidyltransferase (rxn06045), EC 2.7.8.5
   Glycerol-3-phosphate + CDP-diacylglycerol → CMP + Phosphatidylglycerophosphate  (cytosol)

3. Phosphatidylglycerophosphate phosphohydrolase (rxn06080), EC 3.1.3.27
   H2O + Phosphatidylglycerophosphate → Phosphate + H+ + Phosphatidylglycerol  (cytosol)

4. Phosphatidylglycerol cholinephosphohydrolase (rxn06079), EC 3.1.4.3
   H2O + Phosphatidylglycerol → Glycerol-3-phosphate + 1,2-Diacyl-sn-glycerol  (cytosol)

5. cardiolipin synthase (rxn07267), EC 2.7.8.-
   2 Phosphatidylglycerol ⇌ Glycerol + Cardiolipin  (cytosol)

6. sn-Glycerol-3-phosphate:NADP+ 2-oxidoreductase (rxn00612), EC 1.1.1.261, 1.1.1.94
   NADPH + H+ + Glycerone-phosphate → NADP + Glycerol-3-phosphate  (cytosol)

7. sn-Glycero-3-phosphocholine glycerophosphohydrolase (rxn00758), EC 3.1.4.2, 3.1.4.46
   H2O + Glycerophosphocholine → Glycerol-3-phosphate + Choline  (cytosol)

8. sn-Glycero-3-phosphoethanolamine glycerophosphohydrolase (rxn01073), EC 3.1.4.2, 3.1.4.46
   H2O + Glycerophosphoethanolamine → Glycerol-3-phosphate + Aminoethanol  (cytosol)

9. Ethanolamine ammonia-lyase (rxn00539), EC 4.3.1.7
   Aminoethanol → NH3 + Acetaldehyde  (cytosol)

10. Phosphatidylcholine cholinephosphohydrolase (rxn05964), EC 3.1.4.3
   H2O + Lecithin → Phosphocholine + 1,2-Diacyl-sn-glycerol  (cytosol)

11. CTP:phosphatidate cytidyltransferase (rxn06043), EC 2.7.7.41
   CTP + 1,2-diacyl-sn-glycerol 3-phosphate ⇌ PPi + CDP-diacylglycerol  (cytosol)

12. Phsophatidyl-L-serine carboxy-lyase (rxn06090), EC 4.1.1.65
   H+ + ps_BS → CO2 + Phosphatidylethanolamine  (cytosol)

13. Phosphatidylethanolamine cholinephosphohydrolase (rxn06087), EC 3.1.4.3
   H2O + H+ + Phosphatidylethanolamine → Phosphoethanolamine + 1,2-Diacyl-sn-glycerol  (cytosol)